Model Exported from COBRA Toolbox (emilpaulitz/PCM): MetaCyc:guanosine ribonucleotides de novo biosynthesis
Organism: an organism or community that the file does not name
6 reactions and 2 genes.

- Adenosine 5-triphosphate + Guanosine diphosphate + 0.00284732 prot_G01303 → Adenosine 5-diphosphate + Guanosine triphosphate in the chloroplast. ATP:GDP phosphotransferase (EC 2.7.4.6), encoded by ATCol_0_5G60300.
- Adenosine 5-diphosphate + 2 H+, proton + Guanosine diphosphate + 0.126103 prot_Q94JM2 → Adenosine 5-triphosphate + GMP in the chloroplast. ATP:GMP phosphotransferase (reversible) (EC 2.7.4.8), encoded by At3g06200. Imported from aragem model, gpr from Uniprot
- Adenosine 5-triphosphate + GMP + 0.126103 prot_Q94JM2 → Adenosine 5-diphosphate + 2 H+, proton + Guanosine diphosphate in the chloroplast. ATP:GMP phosphotransferase (EC 2.7.4.8), encoded by At3g06200. Imported from aragem model, gpr from Uniprot
- H2O, water + H+, proton + Inosine 5-Monophosphate + Nicotinamide adenine dinucleotide + 0.448643 prot_standard → Nicotinamide adenine dinucleotide - reduced + Xanthosine 5'-phosphate in the chloroplast. IMP:NAD+ oxidoreductase (EC 1.1.1.205), no gene assigned. Evidence and GPR from Uniprot or BRENDA
- Nicotinamide adenine dinucleotide - reduced + Xanthosine 5'-phosphate + 0.448643 prot_standard → H2O, water + H+, proton + Inosine 5-Monophosphate + Nicotinamide adenine dinucleotide in the chloroplast. IMP:NAD+ oxidoreductase (reversible) (EC 1.1.1.205), no gene assigned. Evidence and GPR from Uniprot or BRENDA
- H2O, water + Adenosine 5-triphosphate + Glutamine + Xanthosine 5'-phosphate + 0.448643 prot_standard → Adenosine 5-monophosphate + Diphosphate, Pyrophosphate + Glutamate + 2 H+, proton + GMP in the chloroplast. xanthosine-5'-phosphate:L-glutamine amido-ligase (AMP-forming) (EC 6.3.5.2), no gene assigned. Evidence and GPR from Uniprot or BRENDA

Genes: ATCol_0_5G60300, At3g06200